One subsystem of bg11-EX_photon_e:127.48-EX_fe2_e:6.61eminus05-EX_fe3_e:6.02eminus05-deletion_IsiA_28h_mv_30Context_Model (extrevaro/e-merlin), a genome-scale metabolic model of an organism or community that the file does not name: 6 reactions and 76 genes.
The model file names no subsystems; reactions are grouped by the subsystem or pathway that their identifiers have in BiGG, VMH, KEGG or MetaCyc, so a group may be only a fragment of its pathway.

- 2 H+ [cytosol] + Plastoquinone [thylakoid lumen] + 2 Reduced ferredoxin [cytosol] → Plastoquinol [thylakoid lumen] + 2 Oxidized ferredoxin [cytosol]. Cyclic Electron Flow, encoded by SGL_RS06050.
- 2 Plastocyanin(Cu+) [thylakoid lumen] + 2 Oxidized ferredoxin [cytosol] + 2 Light [cytosol] → 2 Plastocyanin(Cu2+) [thylakoid lumen] + 2 Reduced ferredoxin [cytosol]. Photosystem I (plastocyanin), encoded by (SGL_RS02435 and SGL_RS02560 and SGL_RS02600 and SGL_RS03975 and SGL_RS04090 and SGL_RS06050 and SGL_RS06305 and SGL_RS06310 and SGL_RS09805 and SGL_RS09810 and SGL_RS09960 and SGL_RS11240 and SGL_RS12620 and SGL_RS12695 and SGL_RS17820 and SGL_RS17825) or (SGL_RS02435 and SGL_RS02560 and SGL_RS03975 and SGL_RS04090 and SGL_RS06050 and SGL_RS06305 and SGL_RS06310 and SGL_RS09805 and SGL_RS09810 and SGL_RS09960 and SGL_RS11240 and SGL_RS12620 and SGL_RS12695 and SGL_RS17240 and SGL_RS17820 and SGL_RS17825).
- 2 H+ [cytosol] + Plastoquinol [thylakoid lumen] + 2 Plastocyanin(Cu2+) [thylakoid lumen] → 4 H+ [thylakoid lumen] + Plastoquinone [thylakoid lumen] + 2 Plastocyanin(Cu+) [thylakoid lumen]. Cytochrome b6/f complex, encoded by SGL_RS03465 and SGL_RS04660 and SGL_RS05230 and SGL_RS05235 and SGL_RS05240 and SGL_RS05245 and SGL_RS05250 and SGL_RS05875 and SGL_RS07315 and SGL_RS07320 and SGL_RS07605 and SGL_RS08580 and SGL_RS08585 and SGL_RS08590 and SGL_RS10475 and SGL_RS10620 and SGL_RS12650 and SGL_RS13200 and SGL_RS13205 and SGL_RS13610 and SGL_RS16365 and SGL_RS17175 and SGL_RS17600 and SGL_RS18155.
- 4 H+ [cytosol] + 2 Plastocyanin(Cu+) [thylakoid lumen] + 0.5 O2 [thylakoid lumen] → 2 H+ [thylakoid lumen] + 2 Plastocyanin(Cu2+) [thylakoid lumen] + H2O [thylakoid lumen]. Cytochrome c oxidase, synechocystis (2 protons), encoded by (SGL_RS05540 and SGL_RS05545 and SGL_RS05550) or (SGL_RS05540 and SGL_RS05545 and SGL_RS09080) or (SGL_RS05540 and SGL_RS05550 and SGL_RS09075) or (SGL_RS05540 and SGL_RS09075 and SGL_RS09080) or (SGL_RS05545 and SGL_RS05550 and SGL_RS09865) or (SGL_RS05545 and SGL_RS09080 and SGL_RS09865) or (SGL_RS05550 and SGL_RS09075 and SGL_RS09865) or (SGL_RS09075 and SGL_RS09080 and SGL_RS09865).
- 2 H+ [cytosol] + Plastoquinone [thylakoid lumen] + H2O [thylakoid lumen] + 2 Light [cytosol] → 2 H+ [thylakoid lumen] + Plastoquinol [thylakoid lumen] + 0.5 O2 [thylakoid lumen]. Photosystem II, encoded by SGL_RS01910 and SGL_RS02070 and SGL_RS02635 and SGL_RS02645 and SGL_RS03265 and SGL_RS04440 and SGL_RS04525 and SGL_RS04530 and SGL_RS04535 and SGL_RS04540 and SGL_RS04545 and SGL_RS07325 and SGL_RS07800 and SGL_RS08090 and SGL_RS08200 and SGL_RS08205 and SGL_RS09330 and SGL_RS10440 and SGL_RS11645 and SGL_RS11735 and SGL_RS11935 and SGL_RS12880 and SGL_RS13125 and SGL_RS14050 and SGL_RS14825 and SGL_RS16825 and SGL_RS18130.
- Plastoquinol + 0.5 O2 → Plastoquinone + H2O in the thylakoid lumen. Cytochrome oxidase bd (plastocianine-8  2 protons) (lumen), encoded by SGL_RS05010 and SGL_RS05015.

Subsystem: Photosynthesis